A KEGG organism pathway
Organism: Pectobacterium atrosepticum 21A (Prokaryotes > Bacteria > Enterobacteria > Pectobacterium)
Genes are placed on KEGG's reference pathway by orthology. The organism may not use every step.

Reaction sequence 1
1. Chorismate <=> Isochorismate (R01717, EC 5.4.4.2). Catalysed by isochorismate synthase: entC (GZ59_04940); menaquinone-specific isochorismate synthase: GZ59_12390.
2. Isochorismate => 2-Succinyl-5-enolpyruvyl-6-hydroxy-3-cyclohexene-1-carboxylate. Isochorismate + 2-Oxoglutarate <=> 2-Succinyl-5-enolpyruvyl-6-hydroxy-3-cyclohexene-1-carboxylate + CO2 (R08165, EC 2.2.1.9). Catalysed by 2-succinyl-5-enolpyruvyl-6-hydroxy-3-cyclohexene-1-carboxylate synthase: menD (GZ59_12400).
3. 2-Succinyl-5-enolpyruvyl-6-hydroxy-3-cyclohexene-1-carboxylate => (1R,6R)-6-Hydroxy-2-succinylcyclohexa-2,4-diene-1-carboxylate. 2-Succinyl-5-enolpyruvyl-6-hydroxy-3-cyclohexene-1-carboxylate <=> (1R,6R)-6-Hydroxy-2-succinylcyclohexa-2,4-diene-1-carboxylate + Pyruvate (R08166, EC 4.2.99.20). Catalysed by 2-succinyl-6-hydroxy-2,4-cyclohexadiene-1-carboxylate synthase: GZ59_12410.
4. (1R,6R)-6-Hydroxy-2-succinylcyclohexa-2,4-diene-1-carboxylate => 2-Succinylbenzoate. 2-Succinylbenzoate + H2O <=> (1R,6R)-6-Hydroxy-2-succinylcyclohexa-2,4-diene-1-carboxylate (R04031, EC 4.2.1.113). Catalysed by o-succinylbenzoate synthase: GZ59_25350, menC (GZ59_12430).
5. 2-Succinylbenzoate => 2-Succinylbenzoyl-CoA. ATP + 2-Succinylbenzoate + CoA <=> AMP + Diphosphate + 2-Succinylbenzoyl-CoA (R04030, EC 6.2.1.26). Catalysed by o-succinylbenzoate---CoA ligase: menE (GZ59_12440).
6. 2-Succinylbenzoyl-CoA <=> 1,4-Dihydroxy-2-naphthoyl-CoA. 2-Succinylbenzoyl-CoA <=> 1,4-Dihydroxy-2-naphthoyl-CoA + H2O (R07263, EC 4.1.3.36). Catalysed by naphthoate synthase: menB (GZ59_12420).
7. 1,4-Dihydroxy-2-naphthoyl-CoA => 1,4-Dihydroxy-2-naphthoate. 1,4-Dihydroxy-2-naphthoyl-CoA + H2O <=> 1,4-Dihydroxy-2-naphthoate + CoA (R07262, EC 3.1.2.28). Catalysed by 1,4-dihydroxy-2-naphthoyl-CoA hydrolase: GZ59_27460.
8. 1,4-Dihydroxy-2-naphthoate + all-trans-Polyprenyl diphosphate => Demethylmenaquinol. all-trans-Polyprenyl diphosphate + 1,4-Dihydroxy-2-naphthoate <=> Demethylmenaquinol + Diphosphate + CO2 (R10757, EC 2.5.1.74). Catalysed by 1,4-dihydroxy-2-naphthoate polyprenyltransferase: GZ59_43350.
9. Demethylmenaquinol => Menaquinol. Demethylmenaquinol + S-Adenosyl-L-methionine <=> Menaquinol + S-Adenosyl-L-homocysteine (R09736, EC 2.1.1.163). Catalysed by demethylmenaquinone methyltransferase / 2-methoxy-6-polyprenyl-1,4-benzoquinol methylase: ubiE (GZ59_02080).

Reaction sequence 2
1. Chorismate <=> 4-Hydroxybenzoate. 4-Hydroxybenzoate + Pyruvate <=> Chorismate (R01302, EC 4.1.3.40). Catalysed by chorismate lyase: ubiC (GZ59_05430).
2. 4-Hydroxybenzoate + all-trans-Polyprenyl diphosphate => 4-Hydroxy-3-polyprenylbenzoate. all-trans-Polyprenyl diphosphate + 4-Hydroxybenzoate <=> 4-Hydroxy-3-polyprenylbenzoate + Diphosphate (R05000, EC 2.5.1.39). Catalysed by 4-hydroxybenzoate polyprenyltransferase: ubiA (GZ59_05440).
3. 4-Hydroxy-3-polyprenylbenzoate => 2-Polyprenylphenol. 2-Polyprenylphenol + CO2 <=> 4-Hydroxy-3-polyprenylbenzoate (R04985, EC 4.1.1.98). Catalysed by 4-hydroxy-3-polyprenylbenzoate decarboxylase: ubiD (GZ59_02170); flavin prenyltransferase: ubiX (GZ59_30560).
4. 2-Polyprenylphenol => 2-Polyprenyl-6-hydroxyphenol. 2-Polyprenylphenol + NADPH + H+ + Oxygen <=> 2-Polyprenyl-6-hydroxyphenol + NADP+ + H2O (R08768, EC 1.14.13.240). Catalysed by 2-polyprenylphenol 6-hydroxylase: visC (GZ59_04730).
5. 2-Polyprenyl-6-hydroxyphenol => 2-Polyprenyl-6-methoxyphenol. 2-Polyprenyl-6-hydroxyphenol + S-Adenosyl-L-methionine <=> 2-Polyprenyl-6-methoxyphenol + S-Adenosyl-L-homocysteine (R08769, EC 2.1.1.222). Catalysed by 2-polyprenyl-6-hydroxyphenyl methylase / 3-demethylubiquinone-9 3-methyltransferase: ubiG (GZ59_12290).
6. 2-Polyprenyl-6-methoxyphenol => 2-Methoxy-6-all-trans-polyprenyl-1,4-benzoquinol. 2-Polyprenyl-6-methoxyphenol + Oxygen <=> 2-Methoxy-6-all-trans-polyprenyl-1,4-benzoquinol + H2O (R12658, EC 1.14.13.-). Catalysed by 2-octaprenyl-6-methoxyphenol hydroxylase: visB (GZ59_04740).
7. 2-Methoxy-6-all-trans-polyprenyl-1,4-benzoquinol => 5-Methoxy-2-methyl-3-(all-trans-polyprenyl)benzene-1,4-diol. S-Adenosyl-L-methionine + 2-Methoxy-6-all-trans-polyprenyl-1,4-benzoquinol <=> S-Adenosyl-L-homocysteine + 5-Methoxy-2-methyl-3-(all-trans-polyprenyl)benzene-1,4-diol (R09737, EC 2.1.1.201). Catalysed by demethylmenaquinone methyltransferase / 2-methoxy-6-polyprenyl-1,4-benzoquinol methylase: ubiE.
8. 5-Methoxy-2-methyl-3-(all-trans-polyprenyl)benzene-1,4-diol => 3-Demethylubiquinol. 5-Methoxy-2-methyl-3-(all-trans-polyprenyl)benzene-1,4-diol + Reduced acceptor + Oxygen <=> 3-Demethylubiquinol + Acceptor + H2O (R12067, EC 1.14.99.60). Catalysed by 3-demethoxyubiquinol 3-hydroxylase: ubiF (GZ59_13470).
9. 3-Demethylubiquinol => Ubiquinol. S-Adenosyl-L-methionine + 3-Demethylubiquinol <=> S-Adenosyl-L-homocysteine + Ubiquinol (R12657, EC 2.1.1.64). Catalysed by 2-polyprenyl-6-hydroxyphenyl methylase / 3-demethylubiquinone-9 3-methyltransferase: ubiG.

Further reactions
* Phylloquinone => Phylloquinol. Phylloquinone + NADH + H+ <=> Phylloquinol + NAD+ (R03816, EC 1.6.5.2). Catalysed by NAD(P)H dehydrogenase (quinone): GZ59_08900; NAD(P)H dehydrogenase (quinone): GZ59_36280; NAD(P)H dehydrogenase (quinone): GZ59_45490.
* Links 2-Polyprenyl-3-methyl-6-methoxy-1,4-benzoquinone and 2-Polyprenyl-3-methyl-5-hydroxy-6-methoxy-1,4-benzoquinone. 2-Polyprenyl-3-methyl-6-methoxy-1,4-benzoquinone + Reduced acceptor + Oxygen <=> 2-Polyprenyl-3-methyl-5-hydroxy-6-methoxy-1,4-benzoquinone + Acceptor + H2O (R08775, EC 1.14.13.-). Catalysed by 3-demethoxyubiquinol 3-hydroxylase: ubiF.
* Menaquinone => Menaquinol. Menaquinone + H+ + NADH <=> Menaquinol + NAD+ (R02964, EC 1.6.5.2). Catalysed by NAD(P)H dehydrogenase (quinone): GZ59_08900; NAD(P)H dehydrogenase (quinone): GZ59_36280; NAD(P)H dehydrogenase (quinone): GZ59_45490.
* 2-Polyprenyl-6-methoxyphenol + Oxygen <=> 2-Polyprenyl-6-methoxy-1,4-benzoquinone + H2O (R08773, EC 1.14.13.-). Catalysed by 2-octaprenyl-6-methoxyphenol hydroxylase: visB.
* 2-Polyprenyl-6-methoxy-1,4-benzoquinone + S-Adenosyl-L-methionine <=> 2-Polyprenyl-3-methyl-6-methoxy-1,4-benzoquinone + S-Adenosyl-L-homocysteine (R08774). Catalysed by demethylmenaquinone methyltransferase / 2-methoxy-6-polyprenyl-1,4-benzoquinol methylase: ubiE.

Compounds on the reference map, across all species
L-Tyrosine; 4-Hydroxybenzoate; p-Coumaroyl-CoA; Chorismate; Geranyl diphosphate; Geranylgeranyl diphosphate; Ubiquinol; trans-Cinnamate; Homogentisate; 4-Coumarate; Menaquinone; Isochorismate; 3-(4-Hydroxyphenyl)pyruvate; Phylloquinone; alpha-Tocopherol; gamma-Tocopherol; 2-Succinylbenzoate; 4-Hydroxybenzoyl-CoA; 2-Succinylbenzoyl-CoA; Phylloquinol; 1,4-Dihydroxy-2-naphthoate; (R)-3-(4-Hydroxyphenyl)lactate; 4-(beta-D-Glucosyloxy)benzoate; all-trans-Nonaprenyl diphosphate; Phytyl diphosphate; 2-Polyprenylphenol; (1R,6R)-6-Hydroxy-2-succinylcyclohexa-2,4-diene-1-carboxylate; Menaquinol; all-trans-Polyprenyl diphosphate; 4-Hydroxy-3-polyprenylbenzoate; Vitamin K1 epoxide; Spirodilactone; Geranylhydroquinone; 2-Phytyl-1,4-naphthoquinone; delta-Tocopherol; beta-Tocopherol; alpha-Tocotrienol; beta-Tocotrienol; gamma-Tocotrienol; delta-Tocotrienol; 1,4-Dihydroxy-2-naphthoyl-CoA; 2-Methyl-6-phytylquinol; 2,3-Dimethyl-5-phytylquinol; 2-Succinyl-5-enolpyruvyl-6-hydroxy-3-cyclohexene-1-carboxylate; Plastoquinol-9; Futalosine; Dehypoxanthine futalosine; Cyclic dehypoxanthine futalosine; 1,4-Dihydroxy-6-naphthoate; Shikonin; 2-Polyprenyl-6-hydroxyphenol; 2-Polyprenyl-6-methoxyphenol; 3,4-Dihydroxy-5-polyprenylbenzoate; 3-Methoxy-4-hydroxy-5-polyprenylbenzoate; 2-Methyl-6-solanyl-1,4-benzoquinol; Geranyl-hydroxybenzoate; 3''-Hydroxy-geranylhydroquinone; Deoxyshikonin; Dihydroechinofuran; Dihydroshikonofuran; Demethylmenaquinol; 2-Methoxy-6-all-trans-polyprenyl-1,4-benzoquinol; 5-Methoxy-2-methyl-3-(all-trans-polyprenyl)benzene-1,4-diol; 2,3-Epoxymenaquinone; 6-Geranylgeranyl-2-methylbenzene-1,4-diol; 6-Geranylgeranyl-2,3-dimethylbenzene-1,4-diol; 3-[(1-Carboxyvinyl)oxy]benzoate; 6-Amino-6-deoxyfutalosine; Demethylphylloquinol; 3-Demethylubiquinol; 2-Carboxy-1,4-naphthoquinone

This pathway is Ubiquinone and other terpenoid-quinone biosynthesis - Pectobacterium atrosepticum 21A.
KEGG pathway pato00130
Class: Metabolism > Metabolism of cofactors and vitamins

Ubiquinone (UQ), also called coenzyme Q, and plastoquinone (PQ) are electron carriers in oxidative phosphorylation and photosynthesis, respectively. The quinoid nucleus of ubiquinone is derived from the shikimate pathway; 4-hydroxybenzoate is directly formed from chorismate in bacteria, while it can be formed from either chorismate or tyrosine in yeast. The following biosynthesis of terpenoid moiety involves reactions of prenylation, decarboxylation, and three hydroxylations alternating with three methylations. The order of these reactions are somewhat different between bacteria and yeast. Phylloquinone (vitamin K1), menaquinone (vitamin K2), and tocopherol (vitamin E) are fat-soluble vitamins. Phylloquinone is a compound present in all photosynthetic plants serving as a cofactor for photosystem I-mediated electron transport. Menaquinone is an obligatory component of the electron-transfer pathway in bacteria.

Modules complete in this genome
* Menaquinone biosynthesis, chorismate (+ polyprenyl-PP) => menaquinol (M00116)
* Ubiquinone biosynthesis, prokaryotes, chorismate (+ polyprenyl-PP) => ubiquinol (M00117)
* Ubiquinone biosynthesis, O2-independent, prokaryotes, chorismate (+ polyprenyl-PP) => ubiquinol (M00989)

Related pathways
* Oxidative phosphorylation; Phenylalanine, tyrosine and tryptophan biosynthesis; Terpenoid backbone biosynthesis
